Cardiolipin Biosynthesis CL(i-14:0/i-13:0/a-15:0/i-21:0) (SMP0062020, PW062972)

Organism: Homo sapiens
Category: Disease

Reactions
1. NADH + Dihydroxyacetone phosphate + Hydrogen Ion => NAD + Glycerol 3-phosphate; enzyme: Glycerol-3-phosphate dehydrogenase [NAD(+)], cytoplasmic (GPD1)
2. Isotetradecanoyl-CoA + Glycerol 3-phosphate => Coenzyme A + LPA(i-14:0/0:0); enzyme: Glycerol-3-phosphate acyltransferase 1, mitochondrial (GPAM)
3. LPA(i-14:0/0:0) + Isotridecanoyl-CoA => PA(i-14:0/i-13:0) + Coenzyme A; enzyme: 1-acyl-sn-glycerol-3-phosphate acyltransferase epsilon (AGPAT5)
4. PA(i-14:0/i-13:0) + Cytidine triphosphate => CDP-DG(i-14:0/i-13:0) + Pyrophosphate; enzyme: Phosphatidate cytidylyltransferase 2 (CDS2); EC 2.7.7.41
5. CDP-DG(i-14:0/i-13:0) + Glycerol 3-phosphate => Cytidine monophosphate + PGP(i-14:0/i-13:0); enzyme: CDP-diacylglycerol--glycerol-3-phosphate 3-phosphatidyltransferase, mitochondrial (PGS1); EC 2.7.8.5
6. Water + PGP(i-14:0/i-13:0) => PG(i-14:0/i-13:0) + Phosphate; enzyme: Phosphatidylglycerophosphatase and protein-tyrosine phosphatase 1 (PTPMT1)
7. CDP-DG(a-15:0/i-21:0) + PG(i-14:0/i-13:0) => Cytidine monophosphate + CL(i-14:0/i-13:0/a-15:0/i-21:0); enzyme: Cardiolipin synthase (CRLS1)

Linked pathways
Glycolysis via Dihydroxyacetone phosphate

Proteins
Phosphatidate cytidylyltransferase 2 (CDS2, O95674); Cardiolipin synthase (CRLS1, Q9UJA2); CDP-diacylglycerol--glycerol-3-phosphate 3-phosphatidyltransferase, mitochondrial (PGS1, Q32NB8); Glycerol-3-phosphate acyltransferase 1, mitochondrial (GPAM, Q9HCL2); Glycerol-3-phosphate dehydrogenase [NAD(+)], cytoplasmic (GPD1, P21695); Phosphatidylglycerophosphatase and protein-tyrosine phosphatase 1 (PTPMT1, Q8WUK0); 1-acyl-sn-glycerol-3-phosphate acyltransferase epsilon (AGPAT5, Q9NUQ2)

Metabolites
CDP-DG(a-15:0/i-21:0); CDP-DG(i-14:0/i-13:0); CL(i-14:0/i-13:0/a-15:0/i-21:0); Coenzyme A; Cytidine monophosphate; Cytidine triphosphate; Dihydroxyacetone phosphate; Glycerol 3-phosphate; Hydrogen Ion; Isotetradecanoyl-CoA; Isotridecanoyl-CoA; LPA(i-14:0/0:0); NAD; NADH; PA(i-14:0/i-13:0); PG(i-14:0/i-13:0); PGP(i-14:0/i-13:0); Phosphate; Pyrophosphate; Water

Description
Cardiolipin (CL) is an important component of the inner mitochondrial membrane where it constitutes about 20% of the total lipid composition. It is essential for the optimal function of numerous enzymes that are involved in mitochondrial energy metabolism. (Wikipedia) Cardiolipin biosynthesis occurs mainly in the mitochondria, but there also exists an alternative synthesis route for CDP-diacylglycerol that takes place in the endoplasmic reticulum. This second route may supplement this pathway. All membrane-localized enzymes are coloured dark green in the image. First, dihydroxyacetone phosphate (or glycerone phosphate) from glycolysis is used by the cytosolic enzyme glycerol-3-phosphate dehydrogenase [NAD(+)] to synthesize sn-glycerol 3-phosphate. Second, the mitochondrial outer membrane enzyme glycerol-3-phosphate acyltransferase esterifies an acyl-group to the sn-1 position of sn-glycerol 3-phosphate to form 1-acyl-sn-glycerol 3-phosphate (lysophosphatidic acid or LPA). Third, the enzyme 1-acyl-sn-glycerol-3-phosphate acyltransferase converts LPA into phosphatidic acid (PA or 1,2-diacyl-sn-glycerol 3-phosphate) by esterifying an acyl-group to the sn-2 position of the glycerol backbone. PA is then transferred to the inner mitochondrial membrane to continue cardiolipin synthesis. Fourth, magnesium-dependent phosphatidate cytidylyltransferase catalyzes the conversion of PA into CDP-diacylglycerol. Fifth, CDP-diacylglycerol--glycerol-3-phosphate 3-phosphatidyltransferase synthesizes phosphatidylglycerophosphate (PGP). Sixth, phosphatidylglycerophosphatase and protein-tyrosine phosphatase dephosphorylates PGP to form phosphatidylglycerol (PG). Last, cardiolipin synthase catalyzes the synthesis of cardiolipin by transferring a phosphatidyl group from a second CDP-diacylglycerol to PG. It requires a divalent metal cation cofactor. Newly synthesized cardiolipins undergo remodeling, a process carried out by the enzyme tafazzin. A mutated tafazzin gene disrupts this post-synthetic remodeling and causes Barth syndrome (BTHS), an X-linked human disease (PMID: 16973164). BTHS patients seem to lack acyl specificity and consequently, many potential cardiolipin species can exist (PMID: 16226238).

References
PMID 16678169, PMID 21173190, PMID 22409430, PMID 18238778, PMID 16460752, PMID 24549054, PMID 7772607, PMID 14702039, PMID 17974005